One subsystem of Orth2011_E.coli_MetabolicNetwork (findCP/findCPcli), a genome-scale metabolic model of Escherichia coli str. K-12 substr. MG1655: 140 reactions and 39 genes.

1. 2',3'-cyclic-nucleotide phosphodiesterase (UMP) (periplasm), EC 3.1.4.16
   2',3'-Cyclic UMP + H2O -> 3'-UMP + H+  (periplasm)
   Genes: cpdB [b4213]

2. 3'-nucleotidase (UMP) (periplasm), EC 3.1.3.6
   3'-UMP + H2O -> Phosphate + Uridine  (periplasm)
   Genes: cpdB [b4213]

3. 2',3'-cyclic-nucleotide phosphodiesterase (CMP) (periplasm), EC 3.1.4.16
   2',3'-Cyclic CMP + H2O -> 3'-cmp + H+  (periplasm)
   Genes: cpdB [b4213]

4. 3'-nucleotidase (CMP) (periplasm), EC 3.1.3.6
   3'-cmp + H2O -> Cytidine + Phosphate  (periplasm)
   Genes: cpdB [b4213]

5. 2',3'-cyclic-nucleotide phosphodiesterase (AMP) (periplasm), EC 3.1.4.16
   2',3'-Cyclic AMP + H2O -> 3'-AMP + H+  (periplasm)
   Genes: cpdB [b4213]

6. 3'-nucleotidase (AMP) (periplasm), EC 3.1.3.6
   3'-AMP + H2O -> Adenosine + Phosphate  (periplasm)
   Genes: cpdB [b4213]

7. 2',3'-cyclic-nucleotide phosphodiesterase (GMP) (periplasm), EC 3.1.4.16
   2',3'-Cyclic GMP + H2O -> 3'-GMP + H+  (periplasm)
   Genes: cpdB [b4213]

8. 3'-nucleotidase (GMP) (periplasm), EC 3.1.3.6
   3'-GMP + H2O -> Guanosine + Phosphate  (periplasm)
   Genes: cpdB [b4213]

9. adenylate kinase, EC 2.7.4.3
   AMP + ATP <-> 2 ADP  (cytoplasm)
   Genes: adk [b0474]

10. adentylate kinase (GTP), EC 2.7.4.10, 2.7.4.4
   AMP + GTP <-> ADP + GDP  (cytoplasm)
   Genes: adk [b0474]

11. adenylate cyclase, EC 4.6.1.1
   ATP -> cAMP + Diphosphate  (cytoplasm)
   Genes: cyaA [b3806]

12. 3',5'-cyclic-nucleotide phosphodiesterase, EC 3.1.4.17, 3.1.4.53
   cAMP + H2O -> AMP + H+  (cytoplasm)
   Genes: dosP [b1489]

13. ADPribose diphosphatase, EC 3.6.1.13
   ADPribose + H2O -> AMP + 2 H+ + alpha-D-Ribose 5-phosphate  (cytoplasm)

14. AMP nucleosidase, EC 3.2.2.4
   AMP + H2O -> Adenine + alpha-D-Ribose 5-phosphate  (cytoplasm)
   Genes: amn [b1982]

15. adenine deaminase, EC 3.5.4.2
   Adenine + H+ + H2O -> Hypoxanthine + Ammonium  (cytoplasm)
   Genes: adeD [b3665]

16. hypoxanthine dehydrogenase, EC 1.17.1.4
   H2O + Hypoxanthine + NAD+ -> H+ + NADH + Xanthine  (cytoplasm)

17. purine-nucleoside phosphorylase (Xanthosine), EC 2.4.2.-, 2.4.2.1
   Phosphate + Xanthosine <-> alpha-D-Ribose 1-phosphate + Xanthine  (cytoplasm)
   Genes: xapA [b2407]

18. purine-nucleoside phosphorylase (Adenosine), EC 2.4.2.1
   Adenosine + Phosphate <-> Adenine + alpha-D-Ribose 1-phosphate  (cytoplasm)
   Genes: deoD [b4384]

19. adenine phosphoribosyltransferase, EC 2.4.2.7, 2.4.2.8
   Adenine + 5-Phospho-alpha-D-ribose 1-diphosphate -> AMP + Diphosphate  (cytoplasm)
   Genes: apt [b0469]

20. purine-nucleoside phosphorylase (Deoxyadenosine), EC 2.4.2.1
   Deoxyadenosine + Phosphate <-> 2-Deoxy-D-ribose 1-phosphate + Adenine  (cytoplasm)
   Genes: deoD [b4384]

21. deoxyuridine phosphorylase, EC 2.4.2.1, 2.4.2.2, 2.4.2.3
   Deoxyuridine + Phosphate <-> 2-Deoxy-D-ribose 1-phosphate + Uracil  (cytoplasm)

22. purine-nucleoside phosphorylase (Deoxyguanosine), EC 2.4.2.1, 2.4.2.4
   Deoxyguanosine + Phosphate <-> 2-Deoxy-D-ribose 1-phosphate + Guanine  (cytoplasm)

23. purine-nucleoside phosphorylase (Deoxyinosine), EC 2.4.2.1, 2.4.2.4
   Deoxyinosine + Phosphate <-> 2-Deoxy-D-ribose 1-phosphate + Hypoxanthine  (cytoplasm)

24. thymidine phosphorylase, EC 2.4.2.2, 2.4.2.4
   Phosphate + Thymidine <-> 2-Deoxy-D-ribose 1-phosphate + Thymine  (cytoplasm)
   Genes: deoA [b4382]

25. hypoxanthine phosphoribosyltransferase (Hypoxanthine), EC 2.4.2.8
   Hypoxanthine + 5-Phospho-alpha-D-ribose 1-diphosphate -> IMP + Diphosphate  (cytoplasm)

26. 5'-nucleotidase (IMP), EC 3.1.3.5, 3.1.3.99
   H2O + IMP -> Inosine + Phosphate  (cytoplasm)
   Genes: umpG [b2744]

27. Inosine hydrolase, EC 3.2.2.1, 3.2.2.2, 3.2.2.8
   H2O + Inosine -> Hypoxanthine + D-Ribose  (cytoplasm)
   Genes: rihC [b0030]

28. purine-nucleoside phosphorylase (Inosine), EC 2.4.2.1, 2.4.2.15
   Inosine + Phosphate <-> Hypoxanthine + alpha-D-Ribose 1-phosphate  (cytoplasm)

29. purine-nucleoside phosphorylase (Guanosine), EC 2.4.2.1, 2.4.2.15
   Guanosine + Phosphate <-> Guanine + alpha-D-Ribose 1-phosphate  (cytoplasm)

30. guanine deaminase, EC 3.5.4.3
   Guanine + H+ + H2O -> Ammonium + Xanthine  (cytoplasm)
   Genes: guaD [b2883]

31. xanthine dehydrogenase, EC 1.17.1.4
   H2O + NAD+ + Xanthine -> H+ + NADH + Urate  (cytoplasm)

32. xanthine phosphoribosyltransferase, EC 2.4.2.22, 2.4.2.8
   5-Phospho-alpha-D-ribose 1-diphosphate + Xanthine -> Diphosphate + Xanthosine 5'-phosphate  (cytoplasm)
   Genes: gpt [b0238]

33. 5'-nucleotidase (XMP), EC 3.1.3.5
   H2O + Xanthosine 5'-phosphate -> Phosphate + Xanthosine  (cytoplasm)
   Genes: umpG [b2744]

34. Xanthosine hydrolase, EC 3.2.2.1
   H2O + Xanthosine -> D-Ribose + Xanthine  (cytoplasm)
   Genes: rihC [b0030]

35. guanine phosphoribosyltransferase, EC 2.4.2.22, 2.4.2.7, 2.4.2.8
   Guanine + 5-Phospho-alpha-D-ribose 1-diphosphate -> GMP + Diphosphate  (cytoplasm)

36. guanylate kinase (GMP:ATP), EC 2.7.4.8
   ATP + GMP <-> ADP + GDP  (cytoplasm)
   Genes: gmk [b3648]

37. 5'-nucleotidase (GMP), EC 3.1.3.5
   GMP + H2O -> Guanosine + Phosphate  (cytoplasm)
   Genes: umpG [b2744]

38. guanosine kinase, EC 2.7.1.73
   ATP + Guanosine -> ADP + GMP + H+  (cytoplasm)
   Genes: gsk [b0477]

39. pyrimidine-nucleoside phosphorylase (uracil), EC 2.4.2.2, 2.4.2.3
   Phosphate + Uridine <-> alpha-D-Ribose 1-phosphate + Uracil  (cytoplasm)
   Genes: udp [b3831]

40. dihydrouracil dehydrogenase (NAD), EC 1.3.1.1
   5,6-dihydrouracil + NAD+ <-> H+ + NADH + Uracil  (cytoplasm)

41. pyrimidine oxygenase
   H+ + NADH + O2 + Uracil -> NAD+ + Ureidoacrylate peracid  (cytoplasm)

42. peroxyureidoacrylate hydrolase, EC 3.5.1.110
   H2O + Ureidoacrylate peracid -> Carbamate + H+ + Peroxyaminoacrylate  (cytoplasm)
   Genes: rutB [b1011]

43. carbamate deaminase, EC 3.5.1.110, 4.2.1.104
   Carbamate + 2 H+ -> CO2 + Ammonium  (cytoplasm)
   Genes: none (spontaneous)

44. peroxyaminoacrylate reductase
   NADH + Peroxyaminoacrylate -> 3-Aminoacrylate + H2O + NAD+  (cytoplasm)
   Genes: rutC [b1010]

45. 3-aminoacrylate hydrolase, EC 3.5.1.-
   3-Aminoacrylate + H+ + H2O -> Malonate semialdehyde + Ammonium  (cytoplasm)
   Genes: rutD [b1009]

46. malonic semialdehyde reductase, EC 1.1.1.-, 1.1.1.298
   H+ + Malonate semialdehyde + NADPH -> 3-Hydroxypropanoate + NADP+  (cytoplasm)

47. uracil phosphoribosyltransferase, EC 2.4.2.9
   5-Phospho-alpha-D-ribose 1-diphosphate + Uracil -> Diphosphate + UMP  (cytoplasm)
   Genes: upp [b2498]

48. 5'-nucleotidase (UMP), EC 3.1.3.5
   H2O + UMP -> Phosphate + Uridine  (cytoplasm)

49. uridine kinase (GTP:Uridine), EC 2.7.1.48
   GTP + Uridine -> GDP + H+ + UMP  (cytoplasm)
   Genes: udk [b2066]

50. UMP kinase, EC 2.7.4.14, 2.7.4.22, 2.7.4.4
   ATP + UMP <-> ADP + UDP  (cytoplasm)

51. insosine kinase, EC 2.7.1.73
   ATP + Inosine -> ADP + H+ + IMP  (cytoplasm)
   Genes: gsk [b0477]

52. Ap4A synthetase, EC 2.7.7
   2 ATP + H+ -> P1,P4-Bis(5'-adenosyl) tetraphosphate + Diphosphate  (cytoplasm)
   Genes: lysU [b4129]

53. Ap4A hydrolase, EC 3.6.1.41
   P1,P4-Bis(5'-adenosyl) tetraphosphate + H2O -> 2 ADP + 2 H+  (cytoplasm)
   Genes: apaH [b0049]

54. Ap5A hydrolase, EC 3.6.1.61
   H2O -> ADP + ATP + 2 H+  (cytoplasm)
   Genes: apaH [b0049]

55. ATP amine hydrolysis (spontaneous), EC 3.5.4.17, 3.5.4.18
   ATP + H+ + H2O -> ITP + Ammonium  (cytoplasm)
   Genes: none (spontaneous)

56. adentylate kinase (ITP)
   AMP + ITP <-> ADP + IDP  (cytoplasm)
   Genes: adk [b0474]

57. nucleoside-triphosphatase (ITP), EC 3.6.1, 3.6.1.5
   H2O + ITP -> H+ + IDP + Phosphate  (cytoplasm)

58. Nucleoside triphosphate pyrophosphorylase (itp), EC 3.6.1.-, 3.6.1.8, 3.6.1.9
   H2O + ITP -> H+ + IMP + Diphosphate  (cytoplasm)
   Genes: rdgB [b2954]

59. CMP nucleosidase, EC 3.2.2.10
   CMP + H2O -> Cytosine + alpha-D-Ribose 5-phosphate  (cytoplasm)

60. Cytosine deaminase, EC 3.5.4.1
   Cytosine + H+ + H2O -> Ammonium + Uracil  (cytoplasm)
   Genes: codA [b0337]

61. cytidylate kinase (CMP), EC 2.7.4.14, 2.7.4.25
   ATP + CMP <-> ADP + CDP  (cytoplasm)
   Genes: cmk [b0910]

62. nucleoside-diphosphate kinase (ATP:CDP), EC 2.7.4.6
   ATP + CDP <-> ADP + CTP  (cytoplasm)

63. nucleoside-triphosphatase (CTP), EC 3.6.1.15, 3.6.1.5
   CTP + H2O -> CDP + H+ + Phosphate  (cytoplasm)
   Genes: rsgA [b4161]

64. ribonucleoside-diphosphate reductase (CDP), EC 1.17.4.1
   CDP + Reduced thioredoxin -> dCDP + H2O + Oxidized thioredoxin  (cytoplasm)

65. cytidylate kinase (dCMP), EC 2.7.4.13, 2.7.4.14, 2.7.4.25
   ATP + dCMP <-> ADP + dCDP  (cytoplasm)
   Genes: cmk [b0910]

66. nucleoside-diphosphate kinase (ATP:dCDP), EC 2.7.4.6
   ATP + dCDP <-> ADP + dCTP  (cytoplasm)

67. dCTP deaminase, EC 3.5.4.13
   dCTP + H+ + H2O -> dUTP + Ammonium  (cytoplasm)
   Genes: dcd [b2065]

68. dUTP diphosphatase, EC 3.6.1.-, 3.6.1.23, 3.6.1.9
   dUTP + H2O -> dUMP + H+ + Diphosphate  (cytoplasm)

69. 5'-nucleotidase (dUMP), EC 3.1.3.5, 3.1.3.89
   dUMP + H2O -> Deoxyuridine + Phosphate  (cytoplasm)

70. deoxyuridine kinase (ATP:Deoxyuridine), EC 2.7.1.145, 2.7.1.21
   ATP + Deoxyuridine -> ADP + dUMP + H+  (cytoplasm)
   Genes: tdk [b1238]

71. thymidylate synthase, EC 2.1.1.45
   dUMP + 5,10-Methylenetetrahydrofolate -> 7,8-Dihydrofolate + dTMP  (cytoplasm)
   Genes: thyA [b2827]

72. dTMP kinase, EC 2.7.4.12, 2.7.4.13, 2.7.4.9
   ATP + dTMP <-> ADP + dTDP  (cytoplasm)
   Genes: tmk [b1098]

73. nucleoside-diphosphate kinase (ATP:dTDP), EC 2.7.4.6
   ATP + dTDP <-> ADP + dTTP  (cytoplasm)

74. Nucleoside triphosphate pyrophosphorylase (dttp), EC 3.6.1.19, 3.6.1.9
   dTTP + H2O -> dTMP + H+ + Diphosphate  (cytoplasm)

75. 5'-nucleotidase (dTMP), EC 3.1.3.35, 3.1.3.5, 3.1.3.89
   dTMP + H2O -> Phosphate + Thymidine  (cytoplasm)

76. thymidine kinase (ATP:thymidine), EC 2.7.1.145, 2.7.1.21
   ATP + Thymidine -> ADP + dTMP + H+  (cytoplasm)
   Genes: tdk [b1238]

77. nucleoside-diphosphate kinase (ATP:dUDP), EC 2.7.4.6
   ATP + dUDP <-> ADP + dUTP  (cytoplasm)

78. Nucleoside triphosphate pyrophosphorylase (dctp), EC 3.6.1.12, 3.6.1.65, 3.6.1.9
   dCTP + H2O -> dCMP + H+ + Diphosphate  (cytoplasm)

79. 5'-nucleotidase (dCMP), EC 3.1.3.5, 3.1.3.89
   dCMP + H2O -> Deoxycytidine + Phosphate  (cytoplasm)

80. deoxycytidine deaminase, EC 3.5.4.5
   Deoxycytidine + H+ + H2O -> Deoxyuridine + Ammonium  (cytoplasm)
   Genes: cdd [b2143]

81. ribonucleoside-diphosphate reductase (CDP) (glutaredoxin)
   CDP + glutaredoxin (reduced) -> dCDP + glutaredoxin (oxidized) + H2O  (cytoplasm)

82. Nucleoside triphosphate pyrophosphorylase (ctp), EC 3.6.1.65, 3.6.1.8, 3.6.1.9
   CTP + H2O -> CMP + H+ + Diphosphate  (cytoplasm)

83. ribonucleoside-triphosphate reductase (CTP) (flavodoxin)
   CTP + 2 Flavodoxin reduced + 2 H+ -> dCTP + 2 flavodoxin semi oxidized + H2O  (cytoplasm)

84. Gp4G hydrolase
   H2O -> 2 GDP + 2 H+  (cytoplasm)
   Genes: apaH [b0049]

85. GTP amine hydrolysis (spontaneous)
   GTP + H+ + H2O -> Ammonium + XTP  (cytoplasm)
   Genes: none (spontaneous)

86. nucleoside-triphosphatase (XTP), EC 3.6.1
   H2O + XTP -> H+ + Phosphate  (cytoplasm)
   Genes: yjjX [b4394]

87. Nucleoside triphosphate pyrophosphorylase (xtp), EC 3.6.1.-, 3.6.1.66
   H2O + XTP -> H+ + Diphosphate + Xanthosine 5'-phosphate  (cytoplasm)
   Genes: rdgB [b2954]

88. guanylate cyclase, EC 4.6.1.1, 4.6.1.2
   GTP -> 3',5'-Cyclic GMP + Diphosphate  (cytoplasm)

89. 3',5'-cyclic-nucleotide phosphodiesterase, EC 3.1.4.17, 3.1.4.35
   3',5'-Cyclic GMP + H2O -> GMP + H+  (cytoplasm)
   Genes: dosP [b1489]

90. nucleoside-diphosphate kinase (ATP:GDP), EC 2.7.4.6
   ATP + GDP <-> ADP + GTP  (cytoplasm)

91. nucleoside-diphosphate kinase (ATP:UDP), EC 2.7.4.6
   ATP + UDP <-> ADP + UTP  (cytoplasm)

92. Nucleoside triphosphate pyrophosphorylase (utp), EC 3.6.1.8, 3.6.1.9
   H2O + UTP -> H+ + Diphosphate + UMP  (cytoplasm)
   Genes: mazG [b2781]

93. ribonucleoside-triphosphate reductase (UTP) (flavodoxin)
   2 Flavodoxin reduced + 2 H+ + UTP -> dUTP + 2 flavodoxin semi oxidized + H2O  (cytoplasm)

94. nicotinate-nucleotide adenylyltransferase, EC 2.7.7.1, 2.7.7.18
   ATP + H+ + Nicotinate D-ribonucleotide <-> Deamino-NAD+ + Diphosphate  (cytoplasm)
   Genes: nadD [b0639]

95. 5'-nucleotidase (XMP), EC 3.1.3.5
   H2O + Xanthosine 5'-phosphate -> Phosphate + Xanthosine  (periplasm)

96. 5'-nucleotidase (IMP), EC 3.1.3.5, 3.1.3.99
   H2O + IMP -> Inosine + Phosphate  (periplasm)

97. 5'-nucleotidase (dIMP) (periplasm)
   dIMP + H2O -> Deoxyinosine + Phosphate  (periplasm)

98. 5'-nucleotidase (dUMP), EC 3.1.3.5, 3.1.3.89
   dUMP + H2O -> Deoxyuridine + Phosphate  (periplasm)

99. 5'-nucleotidase (UMP), EC 3.1.3.5
   H2O + UMP -> Phosphate + Uridine  (periplasm)

100. 5'-nucleotidase (dCMP), EC 3.1.3.5, 3.1.3.89
   dCMP + H2O -> Deoxycytidine + Phosphate  (periplasm)

101. 5'-nucleotidase (CMP), EC 3.1.3.5, 3.1.3.91
   CMP + H2O -> Cytidine + Phosphate  (cytoplasm)
   Genes: umpG [b2744]

102. cytidine deaminase, EC 3.5.4.5
   Cytidine + H+ + H2O -> Ammonium + Uridine  (cytoplasm)
   Genes: cdd [b2143]

103. cytidine kinase (GTP), EC 2.7.1.213, 2.7.1.48
   Cytidine + GTP -> CMP + GDP + H+  (cytoplasm)
   Genes: udk [b2066]

104. 5'-nucleotidase (CMP), EC 3.1.3.5, 3.1.3.91
   CMP + H2O -> Cytidine + Phosphate  (periplasm)

105. 5'-nucleotidase (dTMP), EC 3.1.3.35, 3.1.3.5, 3.1.3.89
   dTMP + H2O -> Phosphate + Thymidine  (periplasm)

106. 5'-nucleotidase (dAMP), EC 3.1.3.5, 3.1.3.89
   dAMP + H2O -> Deoxyadenosine + Phosphate  (periplasm)

107. 5'-nucleotidase (AMP), EC 3.1.3.5
   AMP + H2O -> Adenosine + Phosphate  (cytoplasm)
   Genes: umpG [b2744]

108. Adenosine deaminase, EC 3.5.4.4
   Adenosine + H+ + H2O -> Inosine + Ammonium  (cytoplasm)
   Genes: add [b1623]

109. adenosine kinase, EC 2.7.1.20, 2.7.1.74
   Adenosine + ATP -> ADP + AMP + H+  (cytoplasm)
   Genes: adk [b0474]

110. 5'-nucleotidase (AMP), EC 3.1.3.5
   AMP + H2O -> Adenosine + Phosphate  (periplasm)

111. 5'-nucleotidase (dGMP), EC 3.1.3.5, 3.1.3.89
   dGMP + H2O -> Deoxyguanosine + Phosphate  (periplasm)

112. 5'-nucleotidase (GMP), EC 3.1.3.5
   GMP + H2O -> Guanosine + Phosphate  (periplasm)

113. nucleoside-triphosphatase (ATP), EC 3.6.1.15, 3.6.1.3, 3.6.1.5
   ATP + H2O -> ADP + H+ + Phosphate  (cytoplasm)

114. nucleoside-triphosphatase (GTP), EC 3.6.1.15, 3.6.1.5, 3.6.5.1
   GTP + H2O -> GDP + H+ + Phosphate  (cytoplasm)
   Genes: rsgA [b4161]

115. nucleoside-triphosphatase (GTP) (periplasm), EC 3.6.1.15, 3.6.1.5, 3.6.5.1
   GTP + H2O -> GDP + H+ + Phosphate  (periplasm)
   Genes: appA [b0980]

116. Nucleoside triphosphate pyrophosphorylase (gtp), EC 3.6.1.-, 3.6.1.8, 3.6.1.9
   GTP + H2O -> GMP + H+ + Diphosphate  (cytoplasm)

117. Nucleoside triphosphate pyrophosphorylase (atp), EC 3.6.1.8, 3.6.1.9
   ATP + H2O -> AMP + H+ + Diphosphate  (cytoplasm)
   Genes: mazG [b2781]

118. Nucleoside triphosphate tripolyhydrolase
   GTP + H2O -> Guanosine + Inorganic triphosphate  (cytoplasm)
   Genes: dgt [b0160]

119. ribonucleoside-diphosphate reductase (ADP), EC 1.17.4.1
   ADP + Reduced thioredoxin -> dADP + H2O + Oxidized thioredoxin  (cytoplasm)

120. deoxyadenylate kinase, EC 2.7.4.11, 2.7.4.13, 2.7.4.3
   ATP + dAMP <-> ADP + dADP  (cytoplasm)
   Genes: adk [b0474]

121. nucleoside-diphosphate kinase (ATP:dADP), EC 2.7.4.6
   ATP + dADP <-> ADP + dATP  (cytoplasm)

122. dATP amine hydrolysis (spontaneous)
   dATP + H+ + H2O -> dITP + Ammonium  (cytoplasm)
   Genes: none (spontaneous)

123. nucleoside-triphosphatase (dITP)
   dITP + H2O -> H+ + Phosphate  (cytoplasm)
   Genes: yjjX [b4394]

124. Nucleoside triphosphate pyrophosphorylase (ditp), EC 3.6.1.-, 3.6.1.66
   dITP + H2O -> dIMP + H+ + Diphosphate  (cytoplasm)
   Genes: rdgB [b2954]

125. 5'-nucleotidase (dIMP)
   dIMP + H2O -> Deoxyinosine + Phosphate  (cytoplasm)

126. Nucleoside triphosphate pyrophosphorylase (datp), EC 3.6.1.19, 3.6.1.9
   dATP + H2O -> dAMP + H+ + Diphosphate  (cytoplasm)

127. 5'-nucleotidase (dAMP), EC 3.1.3.5, 3.1.3.89
   dAMP + H2O -> Deoxyadenosine + Phosphate  (cytoplasm)

128. Deoxyadenosine deaminase, EC 3.5.4.4
   Deoxyadenosine + H+ + H2O -> Deoxyinosine + Ammonium  (cytoplasm)
   Genes: add [b1623]

129. ribonucleoside-diphosphate reductase (ADP) (glutaredoxin)
   ADP + glutaredoxin (reduced) -> dADP + glutaredoxin (oxidized) + H2O  (cytoplasm)

130. ribonucleoside-diphosphate reductase (GDP), EC 1.17.4.1
   GDP + Reduced thioredoxin -> dGDP + H2O + Oxidized thioredoxin  (cytoplasm)

131. deoxyguanylate kinase (dGMP:ATP), EC 2.7.4.12, 2.7.4.13, 2.7.4.8
   ATP + dGMP <-> ADP + dGDP  (cytoplasm)
   Genes: gmk [b3648]

132. nucleoside-diphosphate kinase (ATP:dGDP), EC 2.7.4.6
   ATP + dGDP <-> ADP + dGTP  (cytoplasm)

133. Nucleoside triphosphate pyrophosphorylase (dgtp), EC 3.6.1.-, 3.6.1.19, 3.6.1.9
   dGTP + H2O -> dGMP + H+ + Diphosphate  (cytoplasm)

134. 5'-nucleotidase (dGMP), EC 3.1.3.5, 3.1.3.89
   dGMP + H2O -> Deoxyguanosine + Phosphate  (cytoplasm)

135. Nucleoside triphosphate tripolyhydrolase, EC 3.1.5.1
   dGTP + H2O -> Deoxyguanosine + Inorganic triphosphate  (cytoplasm)
   Genes: dgt [b0160]

136. ribonucleoside-diphosphate reductase (GDP) (glutaredoxin)
   GDP + glutaredoxin (reduced) -> dGDP + glutaredoxin (oxidized) + H2O  (cytoplasm)

137. ribonucleoside-diphosphate reductase (UDP), EC 1.17.4.1
   Reduced thioredoxin + UDP -> dUDP + H2O + Oxidized thioredoxin  (cytoplasm)

138. ribonucleoside-diphosphate reductase (UDP) (glutaredoxin)
   glutaredoxin (reduced) + UDP -> dUDP + glutaredoxin (oxidized) + H2O  (cytoplasm)

139. ribonucleoside-triphosphate reductase (ATP) (flavodoxin)
   ATP + 2 Flavodoxin reduced + 2 H+ -> dATP + 2 flavodoxin semi oxidized + H2O  (cytoplasm)

140. ribonucleoside-triphosphate reductase (GTP) (flavodoxin)
   2 Flavodoxin reduced + GTP + 2 H+ -> dGTP + 2 flavodoxin semi oxidized + H2O  (cytoplasm)

Genes: cpdB, rutD, add, adeD, adk, cyaA, apt, amn, apaH, lysU, codA, cdd, udk, cmk, dcd, gmk, tmk, tdk, gsk, guaD, rihC, nadD, umpG, yjjX, rsgA, appA, rdgB, mazG, dgt, dosP, rutC, deoD, xapA, udp, deoA, thyA, upp, rutB, gpt

Subsystem: Nucleotide Salvage Pathway